One subsystem of Path2Models BMID000000140486, a genome-scale metabolic model of Legionella pneumophila (strain Lens): 1 reaction and 1 gene.
The model assigns no subsystems; reactions are grouped by the KEGG pathway of their KEGG reaction, so a group may be only a fragment of its pathway. Arrows are two-way because the pipeline did not curate directions.

- Dimethylallyl diphosphate + polynucleotide ⇌ diphosphate(3-) + tRNA containing 6-isopentenyladenosine in the intracellular. delta2-isopentenyl-diphosphate:tRNA isopentenyltransferase (EC 2.5.1.75, 2.5.1.8), encoded by lpl2624.

Subsystem: Zeatin biosynthesis